Cardiolipin Biosynthesis CL(18:1(11Z)/18:2(9Z,12Z)/20:0/20:4(8Z,11Z,14Z,17Z)) (SMP0099612, PW100635)

Organism: Drosophila melanogaster
Category: Metabolic

Summary
Cardiolipin (CL) is an important component of the inner mitochondrial membrane where it constitutes about 20% of the total lipid composition. It is essential for the optimal function of numerous enzymes that are involved in mitochondrial energy metabolism (Wikipedia). Cardiolipin biosynthesis occurs mainly in the mitochondria, but there also exists an alternative synthesis route for CDP-diacylglycerol that takes place in the endoplasmic reticulum. This second route may supplement this pathway. All membrane-localized enzymes are coloured dark green in the image. First, dihydroxyacetone phosphate (or glycerone phosphate) from glycolysis is used by the cytosolic enzyme glycerol-3-phosphate dehydrogenase [NAD(+)] to synthesize sn-glycerol 3-phosphate. Second, the mitochondrial outer membrane enzyme glycerol-3-phosphate acyltransferase esterifies an acyl-group to the sn-1 position of sn-glycerol 3-phosphate to form 1-acyl-sn-glycerol 3-phosphate (lysophosphatidic acid or LPA). Third, the enzyme 1-acyl-sn-glycerol-3-phosphate acyltransferase converts LPA into phosphatidic acid (PA or 1,2-diacyl-sn-glycerol 3-phosphate) by esterifying an acyl-group to the sn-2 position of the glycerol backbone. PA is then transferred to the inner mitochondrial membrane to continue cardiolipin synthesis. Fourth, magnesium-dependent phosphatidate cytidylyltransferase catalyzes the conversion of PA into CDP-diacylglycerol. Fifth, CDP-diacylglycerol--glycerol-3-phosphate 3-phosphatidyltransferase synthesizes phosphatidylglycerophosphate (PGP). Sixth, phosphatidylglycerophosphatase and protein-tyrosine phosphatase dephosphorylates PGP to form phosphatidylglycerol (PG). Last, cardiolipin synthase catalyzes the synthesis of cardiolipin by transferring a phosphatidyl group from a second CDP-diacylglycerol to PG. It requires a divalent metal cation cofactor.

Proteins
Phosphatidate cytidylyltransferase (CdsA-RA, B6IDT4); BcDNA.GH07066 (mino, Q9Y137); 1-acyl-sn-glycerol-3-phosphate acyltransferase (Agpat1, Q9VYJ4); Glycerol-3-phosphate dehydrogenase [NAD(+)], cytoplasmic (Gpdh, Q9VML0); CDP-diacylglycerol--glycerol-3-phosphate 3-phosphatidyltransferase (PL D, Q9VE36); Phosphatidylglycerophosphatase and protein-tyrosine phosphatase 1 (PTPMT1, Q9VCI6); Probable cardiolipin synthase (CMP-forming) (CLS, Q9VBN4)

Metabolites
CDP-DG(18:1(11Z)/18:2(9Z,12Z)); CDP-DG(20:0/20:4(8Z,11Z,14Z,17Z)); CL(18:1(11Z)/18:2(9Z,12Z)/20:0/20:4(8Z,11Z,14Z,17Z)); Coenzyme A; Cytidine monophosphate; Cytidine triphosphate; Dihydroxyacetone phosphate; Glycerol 3-phosphate; Hydrogen Ion; LPA(18:1(11Z)/0:0); Linoleoyl-CoA; NAD; NADH; PA(18:1(11Z)/18:2(9Z,12Z)); PG(18:1(11Z)/18:2(9Z,12Z)); PGP(18:1(11Z)/18:2(9Z,12Z)); Phosphate; Pyrophosphate; Water; cis-Vaccenoyl-CoA

Reactions
1. NADH + Dihydroxyacetone phosphate + Hydrogen Ion => NAD + Glycerol 3-phosphate; catalysed by Glycerol-3-phosphate dehydrogenase [NAD(+)], cytoplasmic (Gpdh)
2. Glycerol 3-phosphate + cis-Vaccenoyl-CoA => Coenzyme A + LPA(18:1(11Z)/0:0); catalysed by BcDNA.GH07066 (mino)
3. Linoleoyl-CoA + LPA(18:1(11Z)/0:0) => Coenzyme A + PA(18:1(11Z)/18:2(9Z,12Z)); catalysed by 1-acyl-sn-glycerol-3-phosphate acyltransferase (Agpat1)
4. Transport: PA(18:1(11Z)/18:2(9Z,12Z)) [Mitochondrial Outer Membrane] => PA(18:1(11Z)/18:2(9Z,12Z)) [Mitochondrial Inner Membrane]
5. PA(18:1(11Z)/18:2(9Z,12Z)) + Cytidine triphosphate => CDP-DG(18:1(11Z)/18:2(9Z,12Z)) + Pyrophosphate; catalysed by Phosphatidate cytidylyltransferase (CdsA-RA); EC 2.7.7.41
6. CDP-DG(18:1(11Z)/18:2(9Z,12Z)) + Glycerol 3-phosphate => Cytidine monophosphate + PGP(18:1(11Z)/18:2(9Z,12Z)); catalysed by CDP-diacylglycerol--glycerol-3-phosphate 3-phosphatidyltransferase (PL D); EC 2.7.8.5
7. PGP(18:1(11Z)/18:2(9Z,12Z)) + Water => PG(18:1(11Z)/18:2(9Z,12Z)) + Phosphate; catalysed by Phosphatidylglycerophosphatase and protein-tyrosine phosphatase 1 (PTPMT1)
8. CDP-DG(20:0/20:4(8Z,11Z,14Z,17Z)) + PG(18:1(11Z)/18:2(9Z,12Z)) => Cytidine monophosphate + CL(18:1(11Z)/18:2(9Z,12Z)/20:0/20:4(8Z,11Z,14Z,17Z)); catalysed by Probable cardiolipin synthase (CMP-forming) (CLS)

Linked pathways
Glycolysis via Dihydroxyacetone phosphate